One subsystem of AGORA2 Citrobacter freundii 4 7 47CFAA, a genome-scale metabolic model of Citrobacter freundii 4 7 47CFAA, version 2.01: 19 reactions and 26 genes.

1. ATP phosphoribosyltransferase, EC 2.4.2.17
   ATP + 5-Phospho-alpha-D-ribose 1-diphosphate -> Diphosphate + 1-(5-Phosphoribosyl)-ATP  (cytosol)
   Genes: 742730.3.4347_1.peg

2. phosphoribosyl-ATP pyrophosphatase, EC 3.6.1.31
   H2O + 1-(5-Phosphoribosyl)-ATP -> H+ + Diphosphate + 1-(5-Phosphoribosyl)-AMP  (cytosol)
   Genes: 742730.3.4354_5_4.peg

3. phosphoribosyl-AMP cyclohydrolase, EC 3.5.4.19
   H2O + 1-(5-Phosphoribosyl)-AMP -> 1-(5-Phosphoribosyl)-5-[(5-phosphoribosylamino)methylideneamino]imidazole-4-carboxamide  (cytosol)
   Genes: 742730.3.4354_5_4.peg

4. 1-(5-phosphoribosyl)-5-[(5-phosphoribosylamino)methylideneamino)imidazole-4-carboxamide isomerase, EC 5.3.1.16
   1-(5-Phosphoribosyl)-5-[(5-phosphoribosylamino)methylideneamino]imidazole-4-carboxamide <-> 5-[(5-phospho-1-deoxyribulos-1-ylamino)methylideneamino]-1-(5-phosphoribosyl)imidazole-4-carboxamide  (cytosol)
   Genes: 742730.3.4352_6.peg

5. Imidazole-glycerol-3-phosphate synthase, EC 2.4.2.-
   L-glutamine + 5-[(5-phospho-1-deoxyribulos-1-ylamino)methylideneamino]-1-(5-phosphoribosyl)imidazole-4-carboxamide -> 5-Amino-1-(5-Phospho-D-ribosyl)imidazole-4-carboxamide + D-erythro-1-(Imidazol-4-yl)glycerol 3-phosphate + L-glutamate + H+  (cytosol)
   Genes: 742730.3.4351_7.peg

6. imidazoleglycerol-phosphate dehydratase, EC 4.2.1.19
   D-erythro-1-(Imidazol-4-yl)glycerol 3-phosphate -> H2O + 3-(Imidazol-4-yl)-2-oxopropyl phosphate  (cytosol)
   Genes: 742730.3.4350_11_8.peg

7. Histidinol-phosphate aminotransferase (EC 2.6.1.9)
   2-Oxoglutarate + L-Histidinol phosphate <-> L-glutamate + 3-(Imidazol-4-yl)-2-oxopropyl phosphate  (cytosol)
   Genes: 742730.3.4349_9.peg

8. histidinol-phosphatase, EC 3.1.3.15
   H2O + L-Histidinol phosphate -> L-Histidinol + phosphate  (cytosol)
   Genes: 742730.3.4350_11_8.peg

9. histidinol dehydrogenase, EC 1.1.1.23
   H2O + L-Histidinol + 2 NAD+ -> 3 H+ + L-histidine + 2 NADH  (cytosol)
   Genes: 742730.3.4348_15.peg

10. Histidase, EC 4.3.1.3
   L-histidine -> Ammonium + Urocanate  (cytosol)
   Genes: HMPREF9428_RS09340 or WP_003831508.1

11. Urocanase, EC 4.2.1.49
   H2O + Urocanate -> 4-Imidazolone-5-propanoate  (cytosol)
   Genes: HMPREF9428_RS09345 or WP_003831506.1

12. Imidazolonepropionase, EC 3.5.2.7
   4-Imidazolone-5-propanoate + H2O -> N-Formimidoyl-L-glutamate + H+  (cytosol)
   Genes: WP_003831500.1 or HMPREF9428_RS09360

13. formimidoylglutamase, EC 3.5.3.8
   N-Formimidoyl-L-glutamate + H2O + H+ -> Formamide + L-glutamate  (cytosol)
   Genes: HMPREF9428_RS09355 or HMPREF9428_RS19725

14. Histidine Decarboxylase, EC 4.1.1.22, 4.1.1.28
   H+ + L-histidine -> CO2 + Histamine  (cytosol)
   Genes: WP_003825139.1 or HMPREF9428_RS23490

15. L-histidinol:NAD+ oxidoreductase
   L-Histidinol + NAD+ <-> H+ + L-Histidinal + NADH  (cytosol)
   Genes: (HMPREF9428_RS02595 or WP_003834192.1) or (WP_003834192.1 or HMPREF9428_RS02595)

16. L-histidinal:NAD+ oxidoreductase
   H2O + L-Histidinal + NAD+ -> 2 H+ + L-histidine + NADH  (cytosol)
   Genes: (HMPREF9428_RS02595 or WP_003834192.1) or (HMPREF9428_RS02595 or WP_003834192.1)

17. Imidazole Acetaldeyde Dehydrogenase, EC 1.2.1.3
   H2O + imidazole-4-acetaldehyde + NAD+ -> 2 H+ + imidazol-4-ylacetate + NADH  (cytosol)
   Genes: WP_003827344.1 or gapA [WP_003030697.1] or WP_003833186.1 or WP_003835050.1

18. iad[c] amidohydrolase, EC 3.5.1.4
   H2O + Indole-3-acetamide -> indole-3-acetate + Ammonium  (cytosol)
   Genes: HMPREF9428_RS11940

19. N-Formyl-L-aspartate amidohydrolase
   H2O + N-Formyl-L-aspartate <-> L-aspartate + Formate  (cytosol)
   Genes: WP_003831673.1 or HMPREF9428_RS07180

Genes: 742730.3.4347_1.peg, HMPREF9428_RS09355, HMPREF9428_RS19725, HMPREF9428_RS09340, WP_003831508.1, WP_003825139.1, HMPREF9428_RS23490, 742730.3.4348_15.peg, HMPREF9428_RS02595, WP_003834192.1, 742730.3.4350_11_8.peg, 742730.3.4349_9.peg, 742730.3.4351_7.peg, WP_003827344.1, gapA, WP_003833186.1, WP_003835050.1, HMPREF9428_RS11940, WP_003831500.1, HMPREF9428_RS09360, WP_003831673.1, HMPREF9428_RS07180, 742730.3.4354_5_4.peg, 742730.3.4352_6.peg, HMPREF9428_RS09345, WP_003831506.1

Subsystem: Histidine metabolism